One subsystem of ST32124_grampos_2022gapclosed (jeremymchacon/comets_protocols), a genome-scale metabolic model of an organism or community that the file does not name: 8 reactions and 2 genes.
The model file names no subsystems; reactions are grouped by the subsystem or pathway that their identifiers have in BiGG, VMH, KEGG or MetaCyc, so a group may be only a fragment of its pathway.

- O2 + Ethanesulfonate + Flavin mononucleotide reduced -> Acetaldehyde + FMN + H+ + H2O + Sulfite in the cytosol. FMN dependent monooxygenase  ethanesulfonate, encoded by ST2760742604.
- 4 H+ + 3 NADPH + Sulfite -> 3 H2O + Hydrogen sulfide + 3 NADP+ in the cytosol. Sulfite reductase  NADPH2 (EC 1.8.1.2), encoded by ST2760736412.
- Methanesulfonate + O2 + Flavin mononucleotide reduced -> Formaldehyde + FMN + H+ + H2O + Sulfite in the cytosol. FmnRD dependent monooxygenase  methanesulfonate, encoded by ST2760742604.
- O2 + Butanesulfonate + Flavin mononucleotide reduced -> Butanal + FMN + H+ + H2O + Sulfite in the cytosol. FMN dependent monooxygenase  butanesulfonate, encoded by ST2760742604.
- O2 + Flavin mononucleotide reduced + Hexanesulfonate -> FMN + H+ + H2O + Sulfite + Hexanal in the cytosol. FMN dependent monooxygenase  hexanesulfonate, encoded by ST2760742604.
- O2 + Taurine + Flavin mononucleotide reduced -> FMN + H+ + H2O + Sulfite + Aminoacetaldehyde in the cytosol. FMN dependent monooxygenase  taurine, encoded by ST2760742604.
- O2 + Flavin mononucleotide reduced + Sulfoacetate -> FMN + Glyoxylate + H+ + H2O + Sulfite in the cytosol. FMN dependent monooxygenase  sulfoacetate, encoded by ST2760742604.
- O2 + Flavin mononucleotide reduced + Isethionate -> FMN + Glycolaldehyde + H+ + H2O + Sulfite in the cytosol. FMN dependent monooxygenase  isethionate, encoded by ST2760742604.

Genes: ST2760742604, ST2760736412

Subsystem: Phosphate and sulfur